Lactobacillus salivarius strain KLW002 (Tjmoutinho/Lactobacillus): Ubiquinone and other terpenoid-quinone biosynthesis
Organism: Ligilactobacillus salivarius
12 reactions and 6 genes.
The model file names no subsystems; reactions are grouped by the subsystem or pathway that their identifiers have in BiGG, VMH, KEGG or MetaCyc, so a group may be only a fragment of its pathway.

- 2-Oxoglutarate + L-Tyrosine <=> L-Glutamate + p-hydroxyphenylpyruvate in the cytosol. L-Tyrosine:2-oxoglutarate aminotransferase (EC 2.6.1.1, 2.6.1.5, 2.6.1.57), encoded by (1624__SBML_DOT\SBML_DOT__peg_._114 or 1624__SBML_DOT\SBML_DOT__peg_._1681 or 1624__SBML_DOT\SBML_DOT__peg_._1922) or 1624__SBML_DOT\SBML_DOT__peg_._193.
- ATP + CoA + Succinylbenzoate <=> PPi + AMP + H+ + Succinylbenzoyl-CoA in the cytosol. O-Succinylbenzoate:CoA ligase (AMP-forming) (EC 6.2.1.26), encoded by 1624__SBML_DOT\SBML_DOT__peg_._949.
- H+ + Succinylbenzoyl-CoA => H2O + 1,4-Dihydroxy-2-naphthoyl-CoA in the cytosol. 4-(2-carboxyphenyl)-4-oxobutanoyl-CoA dehydratase (cyclizing) (EC 4.1.3.36), encoded by 1624__SBML_DOT\SBML_DOT__peg_._950.
- S-Adenosyl-L-methionine + 2-Octaprenyl-6-hydroxyphenol => S-Adenosyl-homocysteine + H+ + 2-Octaprenyl-6-methoxyphenol in the cytosol. S-adenosyl-L-methionine:3-(all-trans-octaprenyl)benzene-1,2-diol 2-O-methyltransferase (EC 2.1.1.222), no gene assigned.
- Isochorismate => Chorismate in the cytosol. Chorismate hydroxymutase (EC 5.4.4.2, 5.4.99.6), no gene assigned.
- Chorismate => Pyruvate + 4-Hydroxybenzoate in the cytosol. chorismate pyruvate-lyase (4-hydroxybenzoate-forming) (EC 4.1.3.40), no gene assigned.
- 4-Hydroxybenzoate + Farnesylfarnesylgeraniol => PPi + H+ + 3-Octaprenyl-4-hydroxybenzoate in the cytosol. all-trans-octaprenyl-diphosphate:4-hydroxybenzoate 3-octaprenyltransferase (EC 2.5.1.-, 2.5.1.39), no gene assigned.
- H+ + 3-Octaprenyl-4-hydroxybenzoate => CO2 + 2-Octaprenylphenol in the cytosol. 3-octaprenyl-4-hydroxybenzoate carboxy-lyase (EC 4.1.1.-), no gene assigned.
- S-Adenosyl-L-methionine + 2-Octaprenyl-6-methoxy-1,4-benzoquinone => S-Adenosyl-homocysteine + H+ + 2-Octaprenyl-3-methyl-6-methoxy-1,4-benzoquinone in the cytosol. rxn03397_c (EC 2.1.1.201), no gene assigned.
- NADPH + O2 + H+ + 2-Octaprenyl-3-methyl-6-methoxy-1,4-benzoquinone => H2O + NADP + 2-Octaprenyl-3-methyl-5-hydroxy-6-methoxy-1,4-benzoquinone in the cytosol. 2-Octaprenyl-3-methyl-6-methoxy-1,4-benzoquinone ,NADPH2:oxygen oxidoreductase (EC 1.14.13.-), no gene assigned.
- S-Adenosyl-L-methionine + 2-Octaprenyl-3-methyl-5-hydroxy-6-methoxy-1,4-benzoquinone => S-Adenosyl-homocysteine + H+ + Ubiquinone-8 in the cytosol. 3-demethylubiquinone-9 3-o-methyltransferase (EC 2.1.1.64), no gene assigned.
- H2O + Succinylbenzoate => SHCHC in the cytosol. (1R,6R)-6-hydroxy-2-succinylcyclohexa-2,4-diene-1-carboxylate hydrolyase (2-succinylbenzoate-forming) (EC 4.2.1.113), no gene assigned.

Genes: 1624__SBML_DOT\SBML_DOT__peg_._114, 1624__SBML_DOT\SBML_DOT__peg_._1681, 1624__SBML_DOT\SBML_DOT__peg_._1922, 1624__SBML_DOT\SBML_DOT__peg_._193, 1624__SBML_DOT\SBML_DOT__peg_._950, 1624__SBML_DOT\SBML_DOT__peg_._949